A KEGG organism pathway
Organism: Leptotrichia shahii (Prokaryotes > Bacteria > Fusobacteriota > Leptotrichia)
The steps and any description are KEGG's general ones. This genome's genes are matched to them by orthology.

## Reaction sequence 1 (genes listed for only part of it)
(1) IMP => Xanthosine 5'-phosphate. IMP + NAD+ + H2O <=> Xanthosine 5'-phosphate + NADH + H+ (R01130, EC 1.1.1.205). Catalysed by IMP dehydrogenase: JCM16776_0535.
(2) Xanthosine 5'-phosphate => GMP. ATP + Xanthosine 5'-phosphate + Ammonia <=> AMP + Diphosphate + GMP (R01230, EC 6.3.5.2). Catalysed by GMP synthase (glutamine-hydrolysing): JCM16776_0247, JCM16776_1756. Alternatively: ATP + Xanthosine 5'-phosphate + L-Glutamine + H2O <=> AMP + Diphosphate + GMP + L-Glutamate (R01231, EC 6.3.5.2). Catalysed by GMP synthase (glutamine-hydrolysing): JCM16776_0247, JCM16776_1756.
(3) GMP <=> GDP. ATP + GMP <=> ADP + GDP (R00332, EC 2.7.4.8). Catalysed by guanylate kinase: gmk (JCM16776_0276).
(4) GDP <=> GTP. Reaction R00330. No gene is listed for this step.

## Reaction sequence 2 (genes listed for only part of it)
(1) ADP => dADP. dADP + Thioredoxin disulfide + H2O <=> Thioredoxin + ADP (R02017, EC 1.17.4.1). Catalysed by ribonucleoside-diphosphate reductase alpha chain: JCM16776_0954; ribonucleoside-diphosphate reductase beta chain: JCM16776_0958.
(2) dADP <=> dATP. Reaction R01137. No gene is listed for this step.
(3) New starting compound: GDP => dGDP. dGDP + Thioredoxin disulfide + H2O <=> GDP + Thioredoxin (R02019, EC 1.17.4.1). Catalysed by ribonucleoside-diphosphate reductase alpha chain: JCM16776_0954; ribonucleoside-diphosphate reductase beta chain: JCM16776_0958.
(4) dGDP <=> dGTP. Reaction R01857. No gene is listed for this step.
(5) New starting compound: CDP => dCDP. dCDP + Thioredoxin disulfide + H2O <=> Thioredoxin + CDP (R02024, EC 1.17.4.1). Catalysed by ribonucleoside-diphosphate reductase alpha chain: JCM16776_0954; ribonucleoside-diphosphate reductase beta chain: JCM16776_0958.
(6) dCDP <=> dCTP. Reaction R02326. No gene is listed for this step.
(7) New starting compound: UDP <=> dUDP. dUDP + Thioredoxin disulfide + H2O <=> Thioredoxin + UDP (R02018, EC 1.17.4.1). Catalysed by ribonucleoside-diphosphate reductase alpha chain: JCM16776_0954; ribonucleoside-diphosphate reductase beta chain: JCM16776_0958.
(8) dUDP <=> dUTP. Reaction R02331. No gene is listed for this step.

## Reaction sequence 3 (genes listed for only part of it)
(1) AMP => IMP. Reaction R00181. No gene is listed for this step.
(2) IMP => Inosine. IMP + H2O <=> Inosine + Orthophosphate (R01126, EC 3.1.3.5). Catalysed by 5'-nucleotidase / UDP-sugar diphosphatase: JCM16776_0183.
(3) From the substrate of step 1: AMP => Adenosine. AMP + H2O <=> Adenosine + Orthophosphate (R00183, EC 3.1.3.5). Catalysed by 5'-nucleotidase / UDP-sugar diphosphatase: JCM16776_0183.
(4) Adenosine => Inosine. Adenosine + H2O <=> Inosine + Ammonia (R01560, EC 3.5.4.4). Catalysed by purine-nucleoside/S-methyl-5'-thioadenosine phosphorylase / adenosine deaminase: JCM16776_1509.
(5) Inosine <=> Hypoxanthine. Inosine + Orthophosphate <=> Hypoxanthine + alpha-D-Ribose 1-phosphate (R01863, EC 2.4.2.1). Catalysed by purine-nucleoside phosphorylase: deoD (JCM16776_0813); purine-nucleoside/S-methyl-5'-thioadenosine phosphorylase / adenosine deaminase: JCM16776_1509.
(6) Hypoxanthine => Xanthine. Reaction R01768 or R01769. No gene is listed for this step.
(7) Xanthine => Urate. Reaction R02103 or R02107. No gene is listed for this step.

## Reaction sequence 4 (genes listed for only part of it)
(1) IMP => N6-(1,2-Dicarboxyethyl)-AMP. GTP + IMP + L-Aspartate <=> GDP + Orthophosphate + N6-(1,2-Dicarboxyethyl)-AMP (R01135, EC 6.3.4.4). Catalysed by adenylosuccinate synthase: JCM16776_1480.
(2) N6-(1,2-Dicarboxyethyl)-AMP => AMP. N6-(1,2-Dicarboxyethyl)-AMP <=> Fumarate + AMP (R01083, EC 4.3.2.2). Catalysed by adenylosuccinate lyase: JCM16776_1476.
(3) AMP <=> ADP. ATP + AMP <=> 2 ADP (R00127, EC 2.7.4.3). Catalysed by adenylate kinase: JCM16776_0181.
(4) ADP <=> ATP. Reaction R00331. No gene is listed for this step.

## Reaction sequence 5 (genes listed for only part of it)
(1) UMP <=> UDP. ATP + UMP <=> ADP + UDP (R00158, EC 2.7.4.22). Catalysed by uridylate kinase: JCM16776_0541.
(2) UDP <=> UTP. Reaction R00156. No gene is listed for this step.
(3) UTP => CTP. ATP + UTP + Ammonia <=> ADP + Orthophosphate + CTP (R00571, EC 6.3.4.2). Catalysed by CTP synthase: JCM16776_1754. Alternatively: ATP + UTP + L-Glutamine + H2O <=> ADP + Orthophosphate + CTP + L-Glutamate (R00573, EC 6.3.4.2). Catalysed by CTP synthase: JCM16776_1754.
(4) CTP <=> CDP. Reaction R00570. No gene is listed for this step.

## Reaction sequence 6 (genes listed for only part of it)
(1) UDP <=> dUDP. Reaction R02018 (JCM16776_0954, JCM16776_0958), as in step 7 of reaction sequence 2.
(2) dUDP <=> dUTP. Reaction R02331. No gene is listed for this step.
(3) dUTP => dUMP. Reaction R02100. No gene is listed for this step.
(4) dUMP => dTMP. dUMP + 5,10-Methylenetetrahydrofolate <=> Dihydrofolate + dTMP (R02101, EC 2.1.1.45). Catalysed by thymidylate synthase: JCM16776_0650.
(5) dTMP => dTDP. ATP + dTMP <=> ADP + dTDP (R02094, EC 2.7.4.9). Catalysed by dTMP kinase: JCM16776_0526.
(6) dTDP <=> dTTP. Reaction R02093. No gene is listed for this step.

## Reaction sequence 7 (genes listed for only part of it)
(1) GMP => Guanosine. GMP + H2O <=> Guanosine + Orthophosphate (R01227, EC 3.1.3.5). Catalysed by 5'-nucleotidase / UDP-sugar diphosphatase: JCM16776_0183.
(2) Guanosine <=> Guanine. Guanosine + Orthophosphate <=> Guanine + alpha-D-Ribose 1-phosphate (R02147, EC 2.4.2.1). Catalysed by purine-nucleoside phosphorylase: deoD; purine-nucleoside/S-methyl-5'-thioadenosine phosphorylase / adenosine deaminase: JCM16776_1509.
(3) Guanine => Xanthine. Reaction R01676. No gene is listed for this step.
(4) Xanthine => Urate. Reaction R02103 or R02107. No gene is listed for this step.

## Further reactions
- Adenine <=> AMP. AMP + Diphosphate <=> Adenine + 5-Phospho-alpha-D-ribose 1-diphosphate (R00190, EC 2.4.2.7). Catalysed by adenine phosphoribosyltransferase: JCM16776_1818.
- Hypoxanthine => IMP. IMP + Diphosphate <=> Hypoxanthine + 5-Phospho-alpha-D-ribose 1-diphosphate (R01132, EC 2.4.2.8). Catalysed by hypoxanthine phosphoribosyltransferase: JCM16776_1231.
- dGMP => Deoxyguanosine. dGMP + H2O <=> Deoxyguanosine + Orthophosphate (R01968, EC 3.1.3.5). Catalysed by 5'-nucleotidase / UDP-sugar diphosphatase: JCM16776_0183.
- Deoxyguanosine <=> Guanine. Deoxyguanosine + Orthophosphate <=> Guanine + 2-Deoxy-D-ribose 1-phosphate (R01969, EC 2.4.2.1). Catalysed by purine-nucleoside phosphorylase: deoD.
- Guanine => GMP. GMP + Diphosphate <=> Guanine + 5-Phospho-alpha-D-ribose 1-diphosphate (R01229, EC 2.4.2.8). Catalysed by hypoxanthine phosphoribosyltransferase: JCM16776_1231.
- dGMP <=> dGDP. ATP + dGMP <=> ADP + dGDP (R02090, EC 2.7.4.8). Catalysed by guanylate kinase: gmk.
- Uracil => UMP. UMP + Diphosphate <=> Uracil + 5-Phospho-alpha-D-ribose 1-diphosphate (R00966, EC 2.4.2.9). Catalysed by uracil phosphoribosyltransferase: upp (JCM16776_1864).
- UMP => Uridine. UMP + H2O <=> Uridine + Orthophosphate (R00963, EC 3.1.3.5). Catalysed by 5'-nucleotidase / UDP-sugar diphosphatase: JCM16776_0183.
- Uridine => UMP. ATP + Uridine <=> ADP + UMP (R00964, EC 2.7.1.48). Catalysed by uridine kinase: JCM16776_0913.
- Uridine => UMP. GTP + Uridine <=> GDP + UMP (R00968, EC 2.7.1.48). Catalysed by uridine kinase: JCM16776_0913.
- Uridine <=> Uracil. Uridine + Orthophosphate <=> Uracil + alpha-D-Ribose 1-phosphate (R01876, EC 2.4.2.2). Catalysed by pyrimidine-nucleoside phosphorylase: JCM16776_1388.
- CMP => Cytidine. CMP + H2O <=> Cytidine + Orthophosphate (R00511, EC 3.1.3.5). Catalysed by 5'-nucleotidase / UDP-sugar diphosphatase: JCM16776_0183.
- Cytidine => CMP. ATP + Cytidine <=> ADP + CMP (R00513, EC 2.7.1.48). Catalysed by uridine kinase: JCM16776_0913.
- CMP <=> CDP. ATP + CMP <=> ADP + CDP (R00512, EC 2.7.4.25). Catalysed by CMP/dCMP kinase: JCM16776_0663.
- Cytidine => CMP. GTP + Cytidine <=> GDP + CMP (R00517, EC 2.7.1.48). Catalysed by uridine kinase: JCM16776_0913.
- Cytidine => Uridine. Cytidine + H2O <=> Uridine + Ammonia (R01878, EC 3.5.4.5). Catalysed by cytidine deaminase: JCM16776_1258.
- Cytidine <=> Cytosine. Cytidine + Orthophosphate <=> Cytosine + alpha-D-Ribose 1-phosphate (R02296, EC 2.4.2.2). Catalysed by pyrimidine-nucleoside phosphorylase: JCM16776_1388.
- dCMP => dUMP. dCMP + H2O <=> dUMP + Ammonia (R01663, EC 3.5.4.12). Catalysed by dCMP deaminase: JCM16776_1277.
- dUMP => dUDP. ATP + dUMP <=> ADP + dUDP (R02098, EC 2.7.4.9). Catalysed by dTMP kinase: JCM16776_0526.
- dUMP => Deoxyuridine. dUMP + H2O <=> Deoxyuridine + Orthophosphate (R02102, EC 3.1.3.5). Catalysed by 5'-nucleotidase / UDP-sugar diphosphatase: JCM16776_0183.
- Deoxyuridine => dUMP. ATP + Deoxyuridine <=> ADP + dUMP (R02099, EC 2.7.1.21). Catalysed by thymidine kinase: JCM16776_1098.
- dCMP => Deoxycytidine. dCMP + H2O <=> Deoxycytidine + Orthophosphate (R01664, EC 3.1.3.5). Catalysed by 5'-nucleotidase / UDP-sugar diphosphatase: JCM16776_0183.
- dCMP <=> dCDP. ATP + dCMP <=> ADP + dCDP (R01665, EC 2.7.4.25). Catalysed by CMP/dCMP kinase: JCM16776_0663.
- Deoxycytidine => Deoxyuridine. Deoxycytidine + H2O <=> Deoxyuridine + Ammonia (R02485, EC 3.5.4.5). Catalysed by cytidine deaminase: JCM16776_1258.
- dTMP => Thymidine. dTMP + H2O <=> Thymidine + Orthophosphate (R01569, EC 3.1.3.5). Catalysed by 5'-nucleotidase / UDP-sugar diphosphatase: JCM16776_0183.
- Thymidine => dTMP. ATP + Thymidine <=> ADP + dTMP (R01567, EC 2.7.1.21). Catalysed by thymidine kinase: JCM16776_1098.
- Thymidine <=> Thymine. Thymidine + Orthophosphate <=> Thymine + 2-Deoxy-D-ribose 1-phosphate (R01570, EC 2.4.2.2). Catalysed by pyrimidine-nucleoside phosphorylase: JCM16776_1388.
- Adenosine <=> Adenine. Adenosine + Orthophosphate <=> Adenine + alpha-D-Ribose 1-phosphate (R01561, EC 2.4.2.1). Catalysed by purine-nucleoside phosphorylase: deoD; purine-nucleoside/S-methyl-5'-thioadenosine phosphorylase / adenosine deaminase: JCM16776_1509.
- Xanthine => Xanthosine 5'-phosphate. Xanthosine 5'-phosphate + Diphosphate <=> Xanthine + 5-Phospho-alpha-D-ribose 1-diphosphate (R02142, EC 2.4.2.8). Catalysed by hypoxanthine phosphoribosyltransferase: JCM16776_1231.
- Xanthosine 5'-phosphate => Xanthosine. Xanthosine 5'-phosphate + H2O <=> Xanthosine + Orthophosphate (R02719, EC 3.1.3.5). Catalysed by 5'-nucleotidase / UDP-sugar diphosphatase: JCM16776_0183.
- Xanthosine <=> Xanthine. Xanthosine + Orthophosphate <=> Xanthine + alpha-D-Ribose 1-phosphate (R02297, EC 2.4.2.1). Catalysed by purine-nucleoside phosphorylase: deoD.
- ATP => dATP. ATP + Formate <=> dATP + CO2 + H2O (R11634, EC 1.1.98.6). Catalysed by ribonucleoside-triphosphate reductase (formate): JCM16776_1758.
- GTP => dGTP. GTP + Formate <=> dGTP + CO2 + H2O (R11633, EC 1.1.98.6). Catalysed by ribonucleoside-triphosphate reductase (formate): JCM16776_1758.
- UTP => dUTP. UTP + Formate <=> dUTP + CO2 + H2O (R11635, EC 1.1.98.6). Catalysed by ribonucleoside-triphosphate reductase (formate): JCM16776_1758.
- CTP => dCTP. CTP + Formate <=> dCTP + CO2 + H2O (R11636, EC 1.1.98.6). Catalysed by ribonucleoside-triphosphate reductase (formate): JCM16776_1758.
- XTP => Xanthosine 5'-phosphate. XTP + H2O <=> Xanthosine 5'-phosphate + Diphosphate (R02720, EC 3.6.1.66). Catalysed by XTP/dITP diphosphohydrolase: JCM16776_0530.
- dITP => 2'-Deoxyinosine 5'-phosphate. dITP + H2O <=> 2'-Deoxyinosine 5'-phosphate + Diphosphate (R03531, EC 3.6.1.66). Catalysed by XTP/dITP diphosphohydrolase: JCM16776_0530.
- 2'-Deoxyinosine 5'-phosphate => Deoxyinosine. 2'-Deoxyinosine 5'-phosphate + H2O <=> Deoxyinosine + Orthophosphate (R12958, EC 3.1.3.5). Catalysed by 5'-nucleotidase / UDP-sugar diphosphatase: JCM16776_0183.
- Deoxyinosine <=> Hypoxanthine. Deoxyinosine + Orthophosphate <=> Hypoxanthine + 2-Deoxy-D-ribose 1-phosphate (R02748, EC 2.4.2.1). Catalysed by purine-nucleoside phosphorylase: deoD.
- dAMP <=> dADP. ATP + dAMP <=> ADP + dADP (R01547, EC 2.7.4.3). Catalysed by adenylate kinase: JCM16776_0181.
- dAMP => Deoxyadenosine. dAMP + H2O <=> Deoxyadenosine + Orthophosphate (R02088, EC 3.1.3.5). Catalysed by 5'-nucleotidase / UDP-sugar diphosphatase: JCM16776_0183.
- Deoxyadenosine <=> Adenine. Deoxyadenosine + Orthophosphate <=> Adenine + 2-Deoxy-D-ribose 1-phosphate (R02557, EC 2.4.2.1). Catalysed by purine-nucleoside phosphorylase: deoD.

This pathway is Nucleotide metabolism - Leptotrichia shahii.
KEGG pathway lsz01232
Class: Pathway map
